Cardiolipin Biosynthesis CL(8:0/18:0/i-24:0/a-25:0) (SMP0319925)

Organism: Mus musculus
Category: Metabolite Pathway / Metabolic

Summary:
Cardiolipin (CL) is an important component of the inner mitochondrial membrane where it constitutes about 20% of the total lipid composition. It is essential for the optimal function of numerous enzymes that are involved in mitochondrial energy metabolism (Wikipedia). Cardiolipin biosynthesis occurs mainly in the mitochondria, but there also exists an alternative synthesis route for CDP-diacylglycerol that takes place in the endoplasmic reticulum. This second route may supplement this pathway. All membrane-localized enzymes are coloured dark green in the image. First, dihydroxyacetone phosphate (or glycerone phosphate) from glycolysis is used by the cytosolic enzyme glycerol-3-phosphate dehydrogenase [NAD(+)] to synthesize sn-glycerol 3-phosphate. Second, the mitochondrial outer membrane enzyme glycerol-3-phosphate acyltransferase esterifies an acyl-group to the sn-1 position of sn-glycerol 3-phosphate to form 1-acyl-sn-glycerol 3-phosphate (lysophosphatidic acid or LPA). Third, the enzyme 1-acyl-sn-glycerol-3-phosphate acyltransferase converts LPA into phosphatidic acid (PA or 1,2-diacyl-sn-glycerol 3-phosphate) by esterifying an acyl-group to the sn-2 position of the glycerol backbone. PA is then transferred to the inner mitochondrial membrane to continue cardiolipin synthesis. Fourth, magnesium-dependent phosphatidate cytidylyltransferase catalyzes the conversion of PA into CDP-diacylglycerol. Fifth, CDP-diacylglycerol--glycerol-3-phosphate 3-phosphatidyltransferase synthesizes phosphatidylglycerophosphate (PGP). Sixth, phosphatidylglycerophosphatase and protein-tyrosine phosphatase dephosphorylates PGP to form phosphatidylglycerol (PG). Last, cardiolipin synthase catalyzes the synthesis of cardiolipin by transferring a phosphatidyl group from a second CDP-diacylglycerol to PG. It requires a divalent metal cation cofactor.

References:
PMID 3027100, PMID 3755721, PMID 3015943, PMID 1721057, PMID 16682971, PMID 16141072